203275.8 (emmamglass/ProbioticsAndWomensHealth): Glutathione metabolism
Organism: Tannerella forsythia 92A2
3 reactions and 6 genes.
The model file names no subsystems; reactions are grouped by the subsystem or pathway that their identifiers have in BiGG, VMH, KEGG or MetaCyc, so a group may be only a fragment of its pathway.
The model names genes by KEGG entries, such as tfo:BFO_1038. These are probably homologs, not this organism's own genes.

1. Cytosol Aminopeptidase (rxn31689_c), EC 3.4.11.1, 3.4.11.2, 3.4.11.23
   R-S-Cysteinylglycine + H2O <-> R-S-Alanine + Glycine  (cytosol)
   Genes: tfo:BFO_1038 or nco:AAW31_09975 or pbt:ING2E5B_1772 or asx:CDL62_03600 or tfo:BFO_2543

2. L-cysteinylglycine dipeptidase (rxn32991_c), EC 3.4.11.1, 3.4.11.2, 3.4.11.23
   Cys-Gly + H2O <-> Glycine + L-Cysteine  (cytosol)
   Genes: tfo:BFO_1038 or nco:AAW31_09975 or pbt:ING2E5B_1772 or asx:CDL62_03600 or tfo:BFO_2543

3. GLUTATHIONE PEROXIDASE 6 (rxn33349_c), EC 1.11.1.9
   H2O2 + 2 GSH -> 2 H2O + Oxidized glutathione  (cytosol)
   Genes: tfo:BFO_1338